Glycerophospholipid metabolism in Chlorobium chlorochromatii CaD3
Subsystem of KBase model GCF_000012585.1, a genome-scale metabolic model of Chlorobium chlorochromatii CaD3. It holds 52 reactions and 11 genes.
The model file names no subsystems; reactions are grouped by the subsystem or pathway that their identifiers have in BiGG, VMH, KEGG or MetaCyc, so a group may be only a fragment of its pathway.

reaction | equation | compartment | EC | gene rule | PMID
sn-Glycerol-3-phosphate:NADP+ 2-oxidoreductase | NADP + Glycerol-3-phosphate <=> NADPH + H+ + Glycerone-phosphate | cytosol | 1.1.1.94 | CAG_RS10550 | -
sn-Glycerol-3-phosphate:NAD+ 2-oxidoreductase | NAD + Glycerol-3-phosphate <=> NADH + H+ + Glycerone-phosphate | cytosol | 1.1.1.8, 1.1.1.94 | CAG_RS10550 | -
glycerol-3-phosphate acyltransferase (C18:0) | H+ + Glycerol-3-phosphate + Octadecanoyl-ACP => ACP + 1-octadecanoyl-sn-glycerol 3-phosphate | cytosol | 2.3.1.15 | CAG_RS08730 and CAG_RS10545 | -
1-octadecanoyl-sn-glycerol 3-phosphate O-acyltransferase (n-C18:0) | 2 H+ + Octadecanoyl-ACP + 1-octadecanoyl-sn-glycerol 3-phosphate => ACP + 1,2-dioctadecanoyl-sn-glycerol 3-phosphate | cytosol | 2.3.1.51 | CAG_RS00740 | -
CDP-diacylglycerol synthetase (n-C18:0) | CTP + 1,2-dioctadecanoyl-sn-glycerol 3-phosphate <=> PPi + H+ + CDP-1,2-dioctadecanoylglycerol | cytosol | 2.7.7.41 | CAG_RS07705 | -
Phosphatidylserine syntase (n-C18:0) | L-Serine + CDP-1,2-dioctadecanoylglycerol => CMP + 2 H+ + phosphatidylserine dioctadecanoyl | cytosol | 2.7.8.8 | CAG_RS04945 | -
Phosphatidylserine decarboxylase (n-C18:0) | 2 H+ + phosphatidylserine dioctadecanoyl <=> CO2 + phosphatidylethanolamine dioctadecanoyl | cytosol | 4.1.1.65 | CAG_RS09135 | -
Phosphatidylglycerol synthase (n-C18:0) | Glycerol-3-phosphate + CDP-1,2-dioctadecanoylglycerol <=> CMP + Phosphatidylglycerophosphate dioctadecanoyl | cytosol | 2.7.8.5 | CAG_RS00875 and CAG_RS07440 | -
phosphatidylglycerol phosphate phosphatase (n-C18:0) | H2O + Phosphatidylglycerophosphate dioctadecanoyl => Phosphate + H+ + Phosphatidylglycerol dioctadecanoyl | cytosol | 3.1.3.27 | CAG_RS07435 | -
glycerol-3-phosphate acyltransferase (C12:0) | Glycerol-3-phosphate + Dodecanoyl-ACP => ACP + 1-dodecanoyl-sn-glycerol 3-phosphate | cytosol | 2.3.1.15 | CAG_RS08730 and CAG_RS10545 | -
1-tetradecanoyl-sn-glycerol 3-phosphate O-acyltransferase (n-C12:0) | H+ + Dodecanoyl-ACP + 1-dodecanoyl-sn-glycerol 3-phosphate => ACP + 1,2-didodecanoyl-sn-glycerol 3-phosphate | cytosol | 2.3.1.51 | CAG_RS00740 | -
CDP-diacylglycerol synthetase (n-C12:0) | CTP + 1,2-didodecanoyl-sn-glycerol 3-phosphate <=> PPi + H+ + CDP-1,2-didodecanoylglycerol | cytosol | 2.7.7.41 | CAG_RS07705 | -
Phosphatidylserine syntase (n-C12:0) | L-Serine + CDP-1,2-didodecanoylglycerol => CMP + 2 H+ + phosphatidylserine didodecanoyl | cytosol | 2.7.8.8 | CAG_RS04945 | -
Phosphatidylserine decarboxylase (n-C12:0) | 2 H+ + phosphatidylserine didodecanoyl <=> CO2 + phosphatidylethanolamine didodecanoyl | cytosol | 4.1.1.65 | CAG_RS09135 | -
Phosphatidylglycerol synthase (n-C12:0) | Glycerol-3-phosphate + CDP-1,2-didodecanoylglycerol <=> CMP + Phosphatidylglycerophosphate didodecanoyl | cytosol | 2.7.8.5 | CAG_RS00875 and CAG_RS07440 | -
phosphatidylglycerol phosphate phosphatase (n-C14:0) | H2O + Phosphatidylglycerophosphate didodecanoyl => Phosphate + H+ + Phosphatidylglycerol didodecanoyl | cytosol | 3.1.3.27 | CAG_RS07435 | -
glycerol-3-phosphate acyltransferase (C14:0) | Glycerol-3-phosphate + Myristoyl-ACP => ACP + 1-tetradecanoyl-sn-glycerol 3-phosphate | cytosol | 2.3.1.15 | CAG_RS08730 and CAG_RS10545 | -
1-tetradecanoyl-sn-glycerol 3-phosphate O-acyltransferase (n-C14:0) | H+ + Myristoyl-ACP + 1-tetradecanoyl-sn-glycerol 3-phosphate => ACP + 1,2-ditetradecanoyl-sn-glycerol 3-phosphate | cytosol | 2.3.1.51 | CAG_RS00740 | -
CDP-diacylglycerol synthetase (n-C14:0) | CTP + 1,2-ditetradecanoyl-sn-glycerol 3-phosphate <=> PPi + H+ + CDP-1,2-ditetradecanoylglycerol | cytosol | 2.7.7.41 | CAG_RS07705 | -
Phosphatidylserine syntase (n-C14:0) | L-Serine + CDP-1,2-ditetradecanoylglycerol => CMP + 2 H+ + phosphatidylserine ditetradecanoyl | cytosol | 2.7.8.8 | CAG_RS04945 | -
Phosphatidylserine decarboxylase (n-C14:0) | 2 H+ + phosphatidylserine ditetradecanoyl <=> CO2 + phosphatidylethanolamine ditetradecanoyl | cytosol | 4.1.1.65 | CAG_RS09135 | -
Phosphatidylglycerol synthase (n-C14:0) | Glycerol-3-phosphate + CDP-1,2-ditetradecanoylglycerol <=> CMP + Phosphatidylglycerophosphate ditetradecanoyl | cytosol | 2.7.8.5 | CAG_RS00875 and CAG_RS07440 | -
phosphatidylglycerol phosphate phosphatase (n-C14:0) | H2O + Phosphatidylglycerophosphate ditetradecanoyl => Phosphate + H+ + Phosphatidylglycerol ditetradecanoyl | cytosol | 3.1.3.27 | CAG_RS07435 | -
glycerol-3-phosphate acyltransferase (C18:1) | 2 H+ + Glycerol-3-phosphate + Octadecenoyl-ACP => ACP + 1-octadec-11-enoyl-sn-glycerol 3-phosphate | cytosol | 2.3.1.15 | CAG_RS08730 and CAG_RS10545 | -
1-octadec-7-enoyl-sn-glycerol 3-phosphate O-acyltransferase (n-C18:1) | H+ + Octadecenoyl-ACP + 1-octadec-11-enoyl-sn-glycerol 3-phosphate => ACP + 1,2-dioctadec-11-enoyl-sn-glycerol 3-phosphate | cytosol | 2.3.1.51 | CAG_RS00740 | -
CDP-diacylglycerol synthetase (n-C18:1) | CTP + 1,2-dioctadec-11-enoyl-sn-glycerol 3-phosphate <=> PPi + H+ + CDP-1,2-dioctadec-11-enoylglycerol | cytosol | 2.7.7.41 | CAG_RS07705 | -
Phosphatidylglycerol synthase (n-C18:1) | Glycerol-3-phosphate + CDP-1,2-dioctadec-11-enoylglycerol <=> CMP + Phosphatidylglycerophosphate dioctadec-11-enoyl | cytosol | 2.7.8.5 | CAG_RS00875 and CAG_RS07440 | -
phosphatidylglycerol phosphate phosphatase (n-C18:1) | H2O + Phosphatidylglycerophosphate dioctadec-11-enoyl => Phosphate + H+ + Phosphatidylglycerol dioctadec-11-enoyl | cytosol | 3.1.3.27 | CAG_RS07435 | -
Phosphatidylserine syntase (n-C18:1) | L-Serine + CDP-1,2-dioctadec-11-enoylglycerol => CMP + 2 H+ + phosphatidylserine dioctadec-11-enoyl | cytosol | 2.7.8.8 | CAG_RS04945 | -
Phosphatidylserine decarboxylase (n-C18:1) | 2 H+ + phosphatidylserine dioctadec-11-enoyl <=> CO2 + phosphatidylethanolamine dioctadec-11-enoyl | cytosol | 4.1.1.65 | CAG_RS09135 | -
CTP:sn-glycerol-3-phosphate cytidylyltransferase | CTP + Glycerol-3-phosphate <=> PPi + CDPglycerol | cytosol | 2.7.7.39 | CAG_RS01495 | -
glycerol-3-phosphate acyltransferase (C14:1) | 2 H+ + Glycerol-3-phosphate + Tetradecenoyl-ACP => ACP + 1-tetradec-7-enoyl-sn-glycerol 3-phosphate | cytosol | 2.3.1.15 | CAG_RS08730 and CAG_RS10545 | -
1-tetradec-7-enoyl-sn-glycerol 3-phosphate O-acyltransferase (n-C14:1) | H+ + Tetradecenoyl-ACP + 1-tetradec-7-enoyl-sn-glycerol 3-phosphate => ACP + 1,2-ditetradec-7-enoyl-sn-glycerol 3-phosphate | cytosol | 2.3.1.51 | CAG_RS00740 | -
CDP-diacylglycerol synthetase (n-C14:1) | CTP + 1,2-ditetradec-7-enoyl-sn-glycerol 3-phosphate <=> PPi + H+ + CDP-1,2-ditetradec-7-enoylglycerol | cytosol | 2.7.7.41 | CAG_RS07705 | -
Phosphatidylglycerol synthase (n-C14:1) | Glycerol-3-phosphate + CDP-1,2-ditetradec-7-enoylglycerol <=> CMP + Phosphatidylglycerophosphate ditetradec-7-enoyl | cytosol | 2.7.8.5 | CAG_RS00875 and CAG_RS07440 | -
phosphatidylglycerol phosphate phosphatase (n-C14:1) | H2O + Phosphatidylglycerophosphate ditetradec-7-enoyl => Phosphate + H+ + Phosphatidylglycerol ditetradec-7-enoyl | cytosol | 3.1.3.27 | CAG_RS07435 | -
Phosphatidylserine syntase (n-C14:1) | L-Serine + CDP-1,2-ditetradec-7-enoylglycerol => CMP + 2 H+ + phosphatidylserine ditetradec-7-enoyl | cytosol | 2.7.8.8 | CAG_RS04945 | -
Phosphatidylserine decarboxylase (n-C14:1) | 2 H+ + phosphatidylserine ditetradec-7-enoyl <=> CO2 + phosphatidylethanolamine ditetradec-7-enoyl | cytosol | 4.1.1.65 | CAG_RS09135 | -
glycerol-3-phosphate acyltransferase (C16:1) | 2 H+ + Glycerol-3-phosphate + Hexadecenoyl-ACP => ACP + 1-hexadec-9-enoyl-sn-glycerol 3-phosphate | cytosol | 2.3.1.15 | CAG_RS08730 and CAG_RS10545 | -
1-hexadec-7-enoyl-sn-glycerol 3-phosphate O-acyltransferase (n-C16:1) | H+ + Hexadecenoyl-ACP + 1-hexadec-9-enoyl-sn-glycerol 3-phosphate => ACP + 1,2-dihexadec-9-enoyl-sn-glycerol 3-phosphate | cytosol | 2.3.1.51 | CAG_RS00740 | -
CDP-diacylglycerol synthetase (n-C16:1) | CTP + 1,2-dihexadec-9-enoyl-sn-glycerol 3-phosphate <=> PPi + H+ + CDP-1,2-dihexadec-9-enoylglycerol | cytosol | 2.7.7.41 | CAG_RS07705 | -
Phosphatidylserine syntase (n-C16:1) | L-Serine + CDP-1,2-dihexadec-9-enoylglycerol => CMP + 2 H+ + phosphatidylserine dihexadec-9-enoyl | cytosol | 2.7.8.8 | CAG_RS04945 | -
Phosphatidylserine decarboxylase (n-C16:1) | 2 H+ + phosphatidylserine dihexadec-9-enoyl <=> CO2 + phosphatidylethanolamine dihexadec-9enoyl | cytosol | 4.1.1.65 | CAG_RS09135 | -
Phosphatidylglycerol synthase (n-C16:1) | Glycerol-3-phosphate + CDP-1,2-dihexadec-9-enoylglycerol <=> CMP + Phosphatidylglycerophosphate dihexadec-9-enoyl | cytosol | 2.7.8.5 | CAG_RS00875 and CAG_RS07440 | -
phosphatidylglycerol phosphate phosphatase (n-C16:1) | H2O + Phosphatidylglycerophosphate dihexadec-9-enoyl => Phosphate + H+ + Phosphatidylglycerol dihexadec-9-enoyl | cytosol | 3.1.3.27 | CAG_RS07435 | -
glycerol-3-phosphate acyltransferase (C16:0) | 2 H+ + Glycerol-3-phosphate + Palmitoyl-ACP => ACP + 1-hexadecanoyl-sn-glycerol 3-phosphate | cytosol | 2.3.1.15 | CAG_RS08730 and CAG_RS10545 | -
1-hexadecanoyl-sn-glycerol 3-phosphate O-acyltransferase (n-C16:0) | H+ + Palmitoyl-ACP + 1-hexadecanoyl-sn-glycerol 3-phosphate => ACP + 1,2-dihexadecanoyl-sn-glycerol 3-phosphate | cytosol | 2.3.1.51 | CAG_RS00740 | -
CDP-diacylglycerol synthetase (n-C16:0) | CTP + 1,2-dihexadecanoyl-sn-glycerol 3-phosphate <=> PPi + H+ + CDP-1,2-dihexadecanoylglycerol | cytosol | 2.7.7.41 | CAG_RS07705 | -
Phosphatidylglycerol synthase (n-C16:0) | Glycerol-3-phosphate + CDP-1,2-dihexadecanoylglycerol <=> CMP + Phosphatidylglycerophosphate dihexadecanoyl | cytosol | 2.7.8.5 | CAG_RS00875 and CAG_RS07440 | -
phosphatidylglycerol phosphate phosphatase (n-C16:0) | H2O + Phosphatidylglycerophosphate dihexadecanoyl => Phosphate + H+ + Phosphatidylglycerol dihexadecanoyl | cytosol | 3.1.3.27 | CAG_RS07435 | -
Phosphatidylserine syntase (n-C16:0) | L-Serine + CDP-1,2-dihexadecanoylglycerol => CMP + 2 H+ + phosphatidylserine dihexadecanoyl | cytosol | 2.7.8.8 | CAG_RS04945 | -
Phosphatidylserine decarboxylase (n-C16:0) | 2 H+ + phosphatidylserine dihexadecanoyl <=> CO2 + phosphatidylethanolamine dihexadecanoyl | cytosol | 4.1.1.65 | CAG_RS09135 | -

Genes: CAG_RS00740, CAG_RS07705, CAG_RS04945, CAG_RS09135, CAG_RS07435, CAG_RS10550, CAG_RS08730, CAG_RS10545, CAG_RS00875, CAG_RS07440, CAG_RS01495